One subsystem of Prevotella_corporis_DSM_18810 (opencobra/cobratoolbox), a genome-scale metabolic model of Prevotella corporis DSM 18810 = JCM 8529: 25 reactions and 17 genes.

1. 4-amino-4-deoxychorismate synthase, EC 2.6.1.85
   chorismate + L-glutamine => L-glutamate(1-) + 4-amino-4-deoxychorismate  (cytosol)
   Genes: g.207237.CDS.1393 or g.207237.CDS.1393 or g.207237.CDS.401

2. 4-aminobenzoate synthase, EC 4.1.3.38
   4-amino-4-deoxychorismate => proton + 4-Aminobenzoate + pyruvate  (cytosol)
   Genes: g.207237.CDS.847

3. dihydropteroate synthase
   4-Aminobenzoate + 2-Amino-4-hydroxy-6-hydroxymethyl-7,8-dihydropteridine => Water + Dihydropteroate  (cytosol)
   Genes: g.207237.CDS.1736

4. dihydrofolate synthase, EC 6.3.2.12, 6.3.2.17
   L-glutamate(1-) + ATP + Dihydropteroate => proton + ADP + hydrogenphosphate + 7,8-Dihydrofolate  (cytosol)
   Genes: g.207237.CDS.2162 and g.207237.CDS.2162

5. dihydrofolate reductase
   Nicotinamide adenine dinucleotide phosphate + 7,8-Dihydrofolate <=> Nicotinamide adenine dinucleotide phosphate - reduced + Folate  (cytosol)
   Genes: g.207237.CDS.152

6. dihydrofolate reductase, EC 1.5.1.3
   proton + Nicotinamide adenine dinucleotide phosphate - reduced + 7,8-Dihydrofolate <=> Nicotinamide adenine dinucleotide phosphate + 5,6,7,8-Tetrahydrofolate  (cytosol)
   Genes: g.207237.CDS.152

7. TetrahydrofolateL-glutamate gamma-ligase (ADP-forming), EC 6.3.2.17
   L-glutamate(1-) + ATP + 5,6,7,8-Tetrahydrofolate => proton + ADP + hydrogenphosphate + Tetrahydrofolyl-[Glu](2)  (cytosol)
   Genes: g.207237.CDS.2162 and g.207237.CDS.2162

8. Formate-tetrahydrofolate ligase
   ATP + 5,6,7,8-Tetrahydrofolate + Formate => ADP + hydrogenphosphate + 10-Formyltetrahydrofolate  (cytosol)
   Genes: g.207237.CDS.372

9. folylpolyglutamate synthetase (10fthf)
   4 L-glutamate(1-) + ATP + 10-Formyltetrahydrofolate => 3 Water + proton + ADP + hydrogenphosphate + 10-formyltetrahydrofolate-[Glu](5)  (cytosol)
   Genes: g.207237.CDS.2162 and g.207237.CDS.2162

10. methenyltetrahydrofolate cyclohydrolase, EC 1.5.1.15, 3.5.4.9
   Water + 5,10-Methenyltetrahydrofolate <=> proton + 10-Formyltetrahydrofolate  (cytosol)
   Genes: g.207237.CDS.372 or (g.207237.CDS.1595 and g.207237.CDS.1595)

11. Glutamate formiminotransferase (EC 2.1.2.5) @ Glutamate formyltransferase
   L-glutamate(1-) + 5-Formiminotetrahydrofolate <=> proton + 5,6,7,8-Tetrahydrofolate + N-Formimidoyl-L-glutamate  (cytosol)
   Genes: g.207237.CDS.403 or g.207237.CDS.1493

12. Glycine Cleavage System, EC 1.4.4.2, 1.8.1.4, 2.1.2.10
   Nicotinamide adenine dinucleotide + 5,6,7,8-Tetrahydrofolate + Glycine => Ammonium + Nicotinamide adenine dinucleotide - reduced + carbon dioxide + 5,10-Methylenetetrahydrofolate  (cytosol)
   Genes: g.207237.CDS.1040

13. methylenetetrahydrofolate dehydrogenase (NADP), EC 1.5.1.5
   Nicotinamide adenine dinucleotide phosphate + 5,10-Methylenetetrahydrofolate <=> Nicotinamide adenine dinucleotide phosphate - reduced + 5,10-Methenyltetrahydrofolate  (cytosol)
   Genes: g.207237.CDS.1595 and g.207237.CDS.1595

14. aminomethyltransferase
   proton + 5-formyltetrahydrofolate(2-) <=> Water + 5,10-Methenyltetrahydrofolate  (cytosol)
   Genes: g.207237.CDS.1040

15. 5-methyltetrahydrofolate:NAD+ oxidoreductase One carbon pool by folate / Methane metabolism EC:1.5.1.20
   Nicotinamide adenine dinucleotide + 5-Methyltetrahydrofolate <=> 2 proton + Nicotinamide adenine dinucleotide - reduced + 5,10-Methylenetetrahydrofolate  (cytosol)
   Genes: unknown gene

16. dihydropteroate synthase, EC 2.5.1.15
   4-Aminobenzoate + 2-Amino-4-hydroxy-6-hydroxymethyl-7,8-dihydropteridine diphosphate => Diphosphate + Dihydropteroate  (cytosol)
   Genes: g.207237.CDS.1736

17. alkaline phosphatase (Dihydroneopterin), EC 3.1.3.1
   3 Water + 7,8-dihydroneopterin 3'-triphosphate(4-) => 2 proton + 3 hydrogenphosphate + Dihydroneopterin  (cytosol)
   Genes: g.207237.CDS.138

18. dihydroneopterin aldolase
   Dihydroneopterin => glycolaldehyde + 2-Amino-4-hydroxy-6-hydroxymethyl-7,8-dihydropteridine  (cytosol)
   Genes: g.207237.CDS.792

19. 2-amino-4-hydroxy-6-hydroxymethyldihydropteridine diphosphokinase
   ATP + 2-Amino-4-hydroxy-6-hydroxymethyl-7,8-dihydropteridine => proton + AMP + 2-Amino-4-hydroxy-6-hydroxymethyl-7,8-dihydropteridine diphosphate  (cytosol)
   Genes: g.207237.CDS.860

20. Meso-diaminopimelate D-dehydrogenase
   Water + meso-2,6-Diaminoheptanedioate + Nicotinamide adenine dinucleotide phosphate <=> proton + Ammonium + Nicotinamide adenine dinucleotide phosphate - reduced + L-2-Amino-6-oxopimelate  (cytosol)
   Genes: g.207237.CDS.418

21. 5-formethyltetrahydrofolate cyclo-ligase, EC 6.3.3.2
   ATP + 5-formyltetrahydrofolate(2-) => ADP + hydrogenphosphate + 5,10-Methenyltetrahydrofolate  (cytosol)
   Genes: g.207237.CDS.1709

22. GTP 7,8-8,9-dihydrolase Folate biosynthesis EC:3.5.4.16
   Water + GTP => Formamidopyrimidine nucleoside triphosphate  (cytosol)
   Genes: g.207237.CDS.971

23. Formamidopyrimidine nucleoside triphosphate 7,8-8,9-dihydrolase Folate biosynthesis EC:3.5.4.16
   Water + Formamidopyrimidine nucleoside triphosphate => proton + Formate + 2,5-Diaminopyrimidine nucleoside triphosphate  (cytosol)
   Genes: g.207237.CDS.971

24. GTP 7,8-8,9-dihydrolase Folate biosynthesis EC:3.5.4.16
   2,5-Diaminopyrimidine nucleoside triphosphate => 2,5-Diamino-6-(5-triphosphoryl-3,4-trihydroxy-2-oxopentyl)- amino-4-oxopyrimidine  (cytosol)
   Genes: g.207237.CDS.971

25. 2-Amino-4-hydroxy-6-(erythro-1,2,3-trihydroxypropyl) dihydropteridine triphosphate 7,8-8,9-dihydrolase Folate biosynthesis EC:3.5.4.16
   Water + 7,8-dihydroneopterin 3'-triphosphate(4-) => 2,5-Diamino-6-(5-triphosphoryl-3,4-trihydroxy-2-oxopentyl)- amino-4-oxopyrimidine  (cytosol)
   Genes: g.207237.CDS.971

Genes: g.207237.CDS.847, g.207237.CDS.1393, g.207237.CDS.401, g.207237.CDS.138, g.207237.CDS.418, g.207237.CDS.152, g.207237.CDS.2162, g.207237.CDS.792, g.207237.CDS.1736, g.207237.CDS.1040, g.207237.CDS.1709, g.207237.CDS.372, g.207237.CDS.403, g.207237.CDS.1493, g.207237.CDS.860, g.207237.CDS.1595, g.207237.CDS.971

Subsystem: Folate metabolism